De Novo Triacylglycerol Biosynthesis TG(10:0/i-13:0/i-15:0) (SMP0105150, PW106191)

Organism: Rattus norvegicus
Category: Metabolic

Description
A triglyceride (TG, triacylglycerol, TAG, or triacylglyceride) is an ester derived from glycerol and three fatty acids. Triglycerides are the main constituents of body fat in humans and other animals, as well as vegetable fat. They are also present in the blood to enable the bidirectional transference of adipose fat and blood glucose from the liver, and are a major component of human skin oils (Wikipedia). De novo biosynthesis of triglycerides is also known as the phosphatidic acid pathway, and it is mainly associated with the liver and adipose tissue. All membrane-localized enzymes are coloured dark green in the image. First, dihydroxyacetone phosphate (or glycerone phosphate) from glycolysis is used by the cytosolic enzyme glycerol-3-phosphate dehydrogenase [NAD(+)] to synthesize sn-glycerol 3-phosphate. Second, the mitochondrial outer membrane enzyme glycerol-3-phosphate acyltransferase esterifies an acyl-group to the sn-1 position of sn-glycerol 3-phosphate to form 1-acyl-sn-glycerol 3-phosphate (lysophosphatidic acid or LPA). The next three steps are localized to the endoplasmic reticulum membrane. The enzyme 1-acyl-sn-glycerol-3-phosphate acyltransferase converts LPA into phosphatidic acid (1,2-diacyl-sn-glycerol 3-phosphate) by esterifying an acyl-group to the sn-2 position of the glycerol backbone. Next, magnesium-dependent phosphatidate phosphatase catalyzes the conversion of phosphatidic acid into diacylglycerol. Last, the enzyme diacylglycerol O-acyltransferase synthesizes triacylglycerol from diacylglycerol and a fatty acyl-CoA.

Proteins
Glycerol-3-phosphate dehydrogenase [NAD(+)] (Gpd1l, D3ZAP9); Glycerol-3-phosphate acyltransferase 2, mitochondrial (Gpat2, D3ZI76); 1-acylglycerol-3-phosphate O-acyltransferase 1; Lipin 2; Diacylglycerol O-acyltransferase 1 (Dgat1, Q9ERM3)

Metabolites
Coenzyme A; DG(10:0/i-13:0/0:0); Decanoyl-CoA; Dihydroxyacetone phosphate; Glycerol 3-phosphate; Hydrogen Ion; Isopentadecanoyl-CoA; Isotridecanoyl-CoA; LPA(10:0/0:0); NAD; NADH; PA(10:0/i-13:0); Phosphate; TG(10:0/i-13:0/i-15:0); Water

Steps
1. NADH + Dihydroxyacetone phosphate + Hydrogen Ion => NAD + Glycerol 3-phosphate; enzyme: Glycerol-3-phosphate dehydrogenase [NAD(+)], cytoplasmic (Gpd1l)
2. Decanoyl-CoA + Glycerol 3-phosphate => Coenzyme A + LPA(10:0/0:0); enzyme: Glycerol-3-phosphate acyltransferase 2, mitochondrial (Gpat2)
3. Transport: LPA(10:0/0:0) [Mitochondrial Outer Membrane] => LPA(10:0/0:0) [Endoplasmic Reticulum Membrane]
4. LPA(10:0/0:0) + Isotridecanoyl-CoA => Coenzyme A + PA(10:0/i-13:0); enzyme: 1-acylglycerol-3-phosphate O-acyltransferase 1
5. Water + PA(10:0/i-13:0) => DG(10:0/i-13:0/0:0) + Phosphate; enzyme: Lipin 2
6. DG(10:0/i-13:0/0:0) + Isopentadecanoyl-CoA => Coenzyme A + TG(10:0/i-13:0/i-15:0); enzyme: Diacylglycerol O-acyltransferase (Dgat1)

Linked pathways
Glycolysis via Dihydroxyacetone phosphate